35814.53 (emmamglass/ProbioticsAndWomensHealth): Drug metabolism - other enzymes
Organism: Bordetella holmesii
4 reactions and 5 genes.
The model file names no subsystems; reactions are grouped by the subsystem or pathway that their identifiers have in BiGG, VMH, KEGG or MetaCyc, so a group may be only a fragment of its pathway.
Identifiers like bho:D560_3846 are KEGG genes, often of other species, which seem to stand in for this genome's matching genes.

- 6-Thioinosine 5'-monophosphate + H2O + NAD ⇌ 6-Thioxanthine 5'-monophosphate + NADH + H+ in the cytosol. 6-thioinosine 5'-monophosphate:NAD+ oxidoreductase (EC 1.1.1.205), encoded by bho:D560_3846.
- L-Glutamine + 6-Thioxanthine 5'-monophosphate + H2O + ATP ⇌ 6-Thioguanosine monophosphate + L-Glutamate + PPi + AMP + 3 H+ in the cytosol. 6-Thioxanthine 5'-Monophosphate:L-Glutamine Amido-Ligase (Amp-Forming) (EC 6.3.5.2), encoded by bho:D560_3845 or bho:D560_3481.
- 5-Fluorodihydrouracil + H2O ⇌ 2-Fluoro-3-ureidopropionic acid + H+ in the cytosol. 5,6-dihydro-5-fluorouracil amidohydrolase (EC 3.5.2.2), encoded by axy:AXYL_06010.
- 5'-Deoxy-5-fluorocytidine + H2O + H+ ⇌ Doxifluridine + NH3 in the cytosol. 5'-deoxy-5-fluorocytidine aminohydrolase (EC 3.5.4.5), encoded by dau:Daud_2046.

Genes: bho:D560_3845, bho:D560_3481, bho:D560_3846, axy:AXYL_06010, dau:Daud_2046